A KEGG organism pathway
Organism: Dolichospermum sp. DET69 (Prokaryotes > Bacteria > Cyanobacteriota > Dolichospermum)
Derived from the reference map by orthology, which does not show that the pathway is active here.
Only part of this genome's gene assignments is listed here.

Reactions:
  L-Glutamate => L-Glutamyl 5-phosphate. ATP + L-Glutamate <=> ADP + L-Glutamyl 5-phosphate (R00239, EC 2.7.2.11). Catalysed by glutamate 5-kinase: proB (EZY12_10110).

This pathway is Carbapenem biosynthesis - Dolichospermum sp. DET69.
KEGG pathway dot00332
Class: Metabolism > Biosynthesis of other secondary metabolites
